One subsystem of Path2Models BMID000000141798, a genome-scale metabolic model of Colwellia psychrerythraea (strain 34H / ATCC BAA-681): 100 reactions and 120 genes.
The model assigns no subsystems; reactions are grouped by the KEGG pathway of their KEGG reaction, so a group may be only a fragment of its pathway. Arrows are two-way because the pipeline did not curate directions.

1. ATP:pyruvate 2-O-phosphotransferase, EC 2.7.1.40
   pyruvate + ATP <=> H(+) + ADP + phosphoenolpyruvate  (intracellular)
   Genes: CPS_2279 or CPS_4256 or CPS_3011 or MetaCyc_GI48_2279_MONOMER

2. GTP:pyruvate 2-O-phosphotransferase, EC 2.7.1.40
   H(+) + pyruvate + GTP <=> H(+) + GDP(2-) + phosphoenolpyruvate  (intracellular)
   Genes: CPS_2279 or CPS_4256

3. 2'-Deoxyguanosine 5'-diphosphate:oxidized-thioredoxin 2'-oxidoreductase, EC 1.17.4.1
   thioredoxin + GDP(2-) <=> thioredoxin disulfide + H2O + dGDP  (intracellular)
   Genes: CPS_2327 or CPS_2328

4. ATP:dGMP phosphotransferase, EC 2.7.4.12, 2.7.4.8
   dGDP + ADP <=> ATP + dGMP(2-)  (intracellular)
   Genes: CPS_4971

5. 2'-Deoxyguanosine 5'-monophosphate phosphohydrolase, EC 3.1.3.2, 3.1.3.31, 3.1.3.5, 3.1.3.6, 3.6.1.11
   H2O + dGMP(2-) <=> 2'-deoxyguanosine + phosphate  (intracellular)
   Genes: CPS_1075 or CPS_3233

6. Deoxyguanosine:orthophosphate ribosyltransferase, EC 2.4.2.1, 2.4.2.4
   guanine + 2-deoxy-alpha-D-ribose 1-phosphate(2-) <=> 2'-deoxyguanosine + phosphate  (intracellular)
   Genes: CPS_1978

7. dGTP triphosphohydrolase, EC 3.1.5.1
   H2O + dGTP(3-) <=> H(+) + triphosphate(4-) + 2'-deoxyguanosine  (intracellular)
   Genes: CPS_2110

8. ATP:deoxyguanosine 5'-phosphotransferase, EC 2.7.1.113, 2.7.1.74
   H(+) + dGMP(2-) + ADP <=> ATP + 2'-deoxyguanosine  (intracellular)
   Genes: CPS_1075 or CPS_3233

9. 2'-Deoxyguanosine 5'-triphosphate diphosphohydrolase, EC 3.5.4.25, 3.6.1.-, 3.6.1.19, 3.6.1.23, 3.6.1.55, 3.6.1.56
   H2O + dGTP(3-) <=> H(+) + diphosphate(3-) + dGMP(2-)  (intracellular)
   Genes: CPS_3667

10. 5-phosphoribosylamine:diphosphate phospho-alpha-D-ribosyltransferase (glutamate-amidating), EC 2.4.2.14
   H2O + L-glutamine zwitterion + 5-phosphoribosyl diphosphate <=> diphosphate(3-) + 5-phosphonato-D-ribosylaminium(1-) + L-glutamate  (intracellular)
   Genes: CPS_3798 or MetaCyc_GI48_3798_MONOMER

11. Xanthosine-5'-phosphate:L-glutamine amido-ligase (AMP-forming), EC 6.3.4.1, 6.3.5.2
   H2O + 5'-xanthylate(2-) + ATP + L-glutamine zwitterion <=> 2 H(+) + diphosphate(3-) + GMP(3-) + AMP + L-glutamate  (intracellular)
   Genes: CPS_4241 or CPS_4908 or MetaCyc_GI48_4242_MONOMER or MetaCyc_GI48_4909_MONOMER

12. 5'-Phosphoribosylformylglycinamide:L-glutamine amido-ligase (ADP-forming), EC 6.3.5.3
   H2O + ATP + L-glutamine zwitterion + N(2)-formyl-N(1)-(5-phospho-D-ribosyl)glycinamide(2-) <=> H(+) + 2-(Formamido)-N1-(5-prime-phosphoribosyl)acetamidine + ADP + L-glutamate + phosphate  (intracellular)
   Genes: CPS_3675 or MetaCyc_GI48_3675_MONOMER

13. 2-(Formamido)-N1-(5-phosphoribosyl)acetamidine cyclo-ligase (ADP-forming), EC 6.3.3.1
   H(+) + ATP + 2-(Formamido)-N1-(5-prime-phosphoribosyl)acetamidine <=> H(+) + 5-amino-1-(5-phosphonato-D-ribosyl)imidazol-3-ium + ADP + phosphate  (intracellular)
   Genes: CPS_3196 or MetaCyc_GI48_3196_MONOMER

14. 5-amino-1-(5-phospho-D-ribosyl)imidazole:carbon-dioxide ligase (ADP-forming), EC 6.3.4.18
   2 H(+) + 5-carboxylatoamino-1-(5-O-phosphonato-D-ribosyl)imidazole(3-) + ADP + phosphate <=> ATP + 5-amino-1-(5-phosphonato-D-ribosyl)imidazol-3-ium + bicarbonate  (intracellular)
   Genes: CPS_0025 or MetaCyc_GI48_25_MONOMER

15. 1-(5-phospho-D-ribosyl)-5-amino-4-imidazolecarboxylate carboxy-lyase, EC 4.1.1.21
   2 H(+) + 5-amino-1-(5-phosphonato-D-ribosyl)imidazole-4-carboxylate <=> CO(2) + 5-amino-1-(5-phosphonato-D-ribosyl)imidazol-3-ium  (intracellular)
   Genes: MetaCyc_GI48_25_MONOMER or MetaCyc_GI48_26_MONOMER

16. (S)-ureidoglycolate amidohydrolase (decarboxylating), EC 3.5.3.19
   2 H(+) + H2O + (-)-ureidoglycolate <=> CO(2) + 2 NH4(+) + glyoxylate  (intracellular)
   Genes: CPS_4871 or MetaCyc_GI48_4872_MONOMER

17. 2-oxo-4-hydroxy-4-carboxy-5-ureidoimidazoline decarboxylase, EC 4.1.1.-, 4.1.1.n1
   H(+) + 5-hydroxy-2-oxo-4-ureido-2,5-dihydro-1H-imidazole-5-carboxylate <=> CO(2) + Allantoin  (intracellular)
   Genes: CPS_4869 or MetaCyc_GI48_4870_MONOMER

18. Allantoin amidohydrolase, EC 3.5.2.5
   H2O + Allantoin <=> H(+) + allantoate  (intracellular)
   Genes: CPS_4867 or MetaCyc_GI48_4868_MONOMER

19. Allantoate amidinohydrolase, EC 3.5.3.4
   H2O + allantoate <=> urea + (-)-ureidoglycolate  (intracellular)
   Genes: CPS_4868 or MetaCyc_GI48_4869_MONOMER

20. Ureidoglycine aminohydrolase, EC 3.5.3.-, 3.5.3.9
   H2O + (S)-2-ureidoglycine <=> NH4(+) + (-)-ureidoglycolate  (intracellular)

21. Deoxyadenosine aminohydrolase, EC 3.5.4.17, 3.5.4.4
   H(+) + H2O + 2'-deoxyadenosine <=> NH4(+) + 2'-deoxyinosine  (intracellular)
   Genes: CPS_1359 or CPS_1979 or MetaCyc_GI48_1359_MONOMER or MetaCyc_GI48_1979_MONOMER

22. Deoxyinosine:orthophosphate ribosyltransferase, EC 2.4.2.1, 2.4.2.4
   hypoxanthine + 2-deoxy-alpha-D-ribose 1-phosphate(2-) <=> phosphate + 2'-deoxyinosine  (intracellular)
   Genes: CPS_1978

23. Adenosine aminohydrolase, EC 3.5.4.4
   H(+) + H2O + adenosine <=> NH4(+) + inosine  (intracellular)
   Genes: CPS_1359 or CPS_1979 or MetaCyc_GI48_1359_MONOMER or MetaCyc_GI48_1979_MONOMER

24. Inosine 5'-monophosphate phosphohydrolase, EC 3.1.3.1, 3.1.3.31, 3.1.3.5
   inosine + phosphate <=> IMP(2-) + H2O  (intracellular)
   Genes: CPS_1075 or CPS_3233

25. IMP:L-aspartate ligase (GDP-forming), EC 6.3.4.4
   H(+) + IMP(2-) + L-aspartate(1-) + GTP <=> 2 H(+) + GDP(2-) + N(6)-(1,2-dicarboxylatoethyl)-AMP(4-) + phosphate  (intracellular)
   Genes: CPS_0330 or MetaCyc_GI48_330_MONOMER

26. N6-(1,2-dicarboxyethyl)AMP AMP-lyase (fumarate-forming), EC 4.3.2.2
   AMP + fumarate(2-) <=> N(6)-(1,2-dicarboxylatoethyl)-AMP(4-)  (intracellular)
   Genes: CPS_2902 or MetaCyc_GI48_2902_MONOMER

27. ATP:GMP phosphotransferase, EC 2.7.4.8
   H(+) + GMP(3-) + ATP <=> GDP(2-) + ADP  (intracellular)
   Genes: CPS_4971 or MetaCyc_GI48_4972_MONOMER

28. guanosine-3',5'-bis(diphosphate) 3'-diphosphohydrolase, EC 3.1.7.2
   H(+) + guanosine 3',5'-bis(diphosphate) + H2O <=> diphosphate(3-) + GDP(2-)  (intracellular)
   Genes: CPS_4973 or MetaCyc_GI48_4974_MONOMER

29. polyribonucleotide:phosphate guanylyltransferase, EC 2.7.7.8
   A 3'-phosphopolynucleotide + phosphate <=> GDP(2-) + A 3'-phosphopolynucleotide  (intracellular)
   Genes: CPS_2207

30. polyribonucleotide:phosphate adenylyltransferase, EC 2.7.7.8
   A 3'-phosphopolynucleotide + phosphate <=> A 3'-phosphopolynucleotide + ADP  (intracellular)
   Genes: CPS_2207

31. ATP:polynucleotide adenylyltransferase, EC 2.7.7.19, 2.7.7.48, 2.7.7.6
   ATP + A 3'-phosphopolynucleotide <=> diphosphate(3-) + A 3'-phosphopolynucleotide  (intracellular)
   Genes: CPS_0626 or CPS_4768 or CPS_4769 or CPS_4972

32. GTP:RNA guanylyltransferase (DNA-directed), EC 2.7.7.48, 2.7.7.6
   A 3'-phosphopolynucleotide + GTP <=> diphosphate(3-) + A 3'-phosphopolynucleotide  (intracellular)
   Genes: CPS_0626 or CPS_4768 or CPS_4769 or CPS_4972

33. Deoxyadenosine 5'-triphosphate:DNA deoxynucleotidyltransferase (DNA-directed), EC 2.7.7.7
   diphosphate(3-) + DNA <=> dATP + DNA  (intracellular)
   Genes: CPS_0002 or CPS_0739 or CPS_0780 or CPS_1570 or CPS_1720 or CPS_2255 or CPS_2303 or CPS_3744 or CPS_4955 or CPS_4978

34. 2'-Deoxyadenosine 5'-triphosphate:oxydized-thioredoxin 2'-oxidoreductase, EC 1.17.4.2
   thioredoxin + ATP <=> thioredoxin disulfide + H2O + dATP  (intracellular)
   Genes: CPS_0092

35. ATP:dADP phosphotransferase, EC 2.7.4.6
   ATP + dADP <=> dATP + ADP  (intracellular)
   Genes: CPS_4256 or CPS_2279 or MetaCyc_GI48_4257_MONOMER

36. dATP:pyruvate 2-O-phosphotransferase, EC 2.7.1.40
   pyruvate + dATP <=> H(+) + dADP + phosphoenolpyruvate  (intracellular)
   Genes: CPS_2279 or CPS_4256

37. 2'-Deoxyadenosine 5'-diphosphate:oxidized-thioredoxin 2'-oxidoreductase, EC 1.17.4.1
   thioredoxin + ADP <=> thioredoxin disulfide + H2O + dADP  (intracellular)
   Genes: CPS_2327 or CPS_2328 or MetaCyc_GI48_2327_MONOMER or MetaCyc_GI48_2328_MONOMER

38. ATP:dAMP phosphotransferase, EC 2.7.4.11, 2.7.4.3
   dADP + ADP <=> ATP + dAMP  (intracellular)
   Genes: CPS_3900

39. 2'-Deoxyadenosine 5'-monophosphate phosphohydrolase, EC 3.1.3.5
   H2O + dAMP <=> 2'-deoxyadenosine + phosphate  (intracellular)
   Genes: CPS_1075 or CPS_3233

40. Deoxyadenosine:orthophosphate ribosyltransferase, EC 2.4.2.1, 2.4.2.4
   adenine + 2-deoxy-alpha-D-ribose 1-phosphate(2-) <=> 2'-deoxyadenosine + phosphate  (intracellular)
   Genes: CPS_1978

41. ATP:deoxyadenosine 5'-phosphotransferase, EC 2.7.1.74, 2.7.1.76
   H(+) + dAMP + ADP <=> ATP + 2'-deoxyadenosine  (intracellular)
   Genes: CPS_1075 or CPS_3233

42. 2'-Deoxyguanosine 5'-triphosphate:oxydized-thioredoxin 2'-oxidoreductase, EC 1.17.4.2
   thioredoxin + GTP <=> thioredoxin disulfide + H2O + dGTP(3-)  (intracellular)
   Genes: CPS_0092

43. ATP:dGDP phosphotransferase, EC 2.7.4.6
   H(+) + ATP + dGDP <=> dGTP(3-) + ADP  (intracellular)
   Genes: CPS_4256 or CPS_2279 or MetaCyc_GI48_4257_MONOMER

44. Deoxyguanosine 5'-triphosphate:DNA deoxynucleotidyltransferase (DNA-directed), EC 2.7.7.7
   diphosphate(3-) + DNA <=> dGTP(3-) + DNA  (intracellular)
   Genes: CPS_0002 or CPS_0739 or CPS_0780 or CPS_1570 or CPS_1720 or CPS_2255 or CPS_2303 or CPS_3744 or CPS_4955 or CPS_4978

45. dGTP:pyruvate 2-O-phosphotransferase, EC 2.7.1.40
   pyruvate + dGTP(3-) <=> H(+) + dGDP + phosphoenolpyruvate  (intracellular)
   Genes: CPS_2279 or CPS_4256

46. AMP:diphosphate phospho-D-ribosyltransferase, EC 2.4.2.7, 2.4.2.8
   adenine + 5-phosphoribosyl diphosphate <=> diphosphate(3-) + AMP  (intracellular)
   Genes: CPS_3745 or MetaCyc_GI48_3745_MONOMER

47. Xanthosine-5'-phosphate:ammonia ligase (AMP-forming), EC 6.3.4.1, 6.3.5.2
   2 H(+) + diphosphate(3-) + GMP(3-) + AMP <=> NH4(+) + 5'-xanthylate(2-) + ATP  (intracellular)
   Genes: CPS_4241 or CPS_4908 or MetaCyc_GI48_4242_MONOMER

48. Guanine aminohydrolase, EC 3.5.4.3
   H(+) + H2O + guanine <=> NH4(+) + 9H-xanthine  (intracellular)
   Genes: CPS_4872 or MetaCyc_GI48_4873_MONOMER

49. allantoate amidinohydrolase (decarboxylating), EC 3.5.3.9
   2 H(+) + H2O + allantoate <=> CO(2) + NH4(+) + (S)-2-ureidoglycine  (intracellular)
   Genes: MetaCyc_GI48_4042_MONOMER

50. ATP:carbamate phosphotransferase, EC 2.7.2.2
   2 H(+) + carbamoyl phosphate(2-) + ADP <=> CO(2) + NH4(+) + ATP  (intracellular)

51. Xanthosine:orthophosphate ribosyltransferase, EC 2.4.2.-, 2.4.2.1
   9H-xanthine + alpha-D-ribose 1-phosphate(2-) <=> xanthosine + phosphate  (intracellular)
   Genes: CPS_1978 or MetaCyc_GI48_1978_MONOMER

52. Xanthosine 5'-phosphate phosphohydrolase, EC 3.1.3.5
   H2O + 5'-xanthylate(2-) <=> xanthosine + phosphate  (intracellular)
   Genes: CPS_1075 or CPS_3233

53. XMP:pyrophosphate phosphoribosyltransferase, EC 2.4.2.22, 2.4.2.8
   9H-xanthine + 5-phosphoribosyl diphosphate <=> diphosphate(3-) + 5'-xanthylate(2-)  (intracellular)
   Genes: CPS_1752

54. IMP:diphosphate phospho-D-ribosyltransferase, EC 2.4.2.8
   hypoxanthine + 5-phosphoribosyl diphosphate <=> diphosphate(3-) + IMP(2-)  (intracellular)
   Genes: CPS_1752 or MetaCyc_GI48_3834_MONOMER or MetaCyc_GI48_1752_MONOMER

55. IMP:NAD+ oxidoreductase, EC 1.1.1.205
   H(+) + NADH(2-) + 5'-xanthylate(2-) <=> IMP(2-) + H2O + NAD(+)  (intracellular)
   Genes: CPS_4242 or MetaCyc_GI48_4243_MONOMER

56. Inosine 5'-triphosphate pyrophosphohydrolase, EC 3.6.1.-, 3.6.1.19, 3.6.1.8
   H2O + ITP(3-) <=> H(+) + diphosphate(3-) + IMP(2-)  (intracellular)
   Genes: CPS_4114 or CPS_3667

57. IMP 1,2-hydrolase (decyclizing), EC 2.1.2.3, 3.5.4.10
   IMP(2-) + H2O <=> 5-formamido-1-(5-phospho-D-ribosyl)imidazole-4-carboxamide(2-)  (intracellular)
   Genes: CPS_0552 or MetaCyc_GI48_552_MONOMER

58. 10-Formyltetrahydrofolate:5'-phosphoribosyl-5-amino-4-imidazolecarboxamide formyltransferase, EC 2.1.2.3
   10-formyltetrahydrofolate(2-) + 5-amino-1-(5-phospho-D-ribosyl)imidazole-4-carboxamide(2-) <=> 5-formamido-1-(5-phospho-D-ribosyl)imidazole-4-carboxamide(2-) + (6S)-5,6,7,8-tetrahydrofolate  (intracellular)
   Genes: CPS_0552 or CPS_3197 or MetaCyc_GI48_552_MONOMER

59. 5-formaminoimidazole-4-carboxamide-1-beta-D-ribofuranosyl 5'-monophosphate synthetase, EC 6.3.4.-
   ATP + 5-amino-1-(5-phospho-D-ribosyl)imidazole-4-carboxamide(2-) + formate <=> 5-formamido-1-(5-phospho-D-ribosyl)imidazole-4-carboxamide(2-) + ADP + phosphate  (intracellular)
   Genes: CPS_0552

60. 10-Formyltetrahydrofolate:5'-phosphoribosylglycinamide formyltransferase, EC 2.1.2.2
   H(+) + N(2)-formyl-N(1)-(5-phospho-D-ribosyl)glycinamide(2-) + (6S)-5,6,7,8-tetrahydrofolate <=> 10-formyltetrahydrofolate(2-) + N(1)-(5-phospho-D-ribosyl)glycinamide(1-)  (intracellular)
   Genes: CPS_3197 or CPS_0552 or MetaCyc_GI48_3197_MONOMER

61. 5-Phospho-D-ribosylamine:glycine ligase (ADP-forming), EC 6.3.4.13
   H(+) + N(1)-(5-phospho-D-ribosyl)glycinamide(1-) + ADP + phosphate <=> glycine + ATP + 5-phosphonato-D-ribosylaminium(1-)  (intracellular)
   Genes: CPS_0555 or MetaCyc_GI48_555_MONOMER

62. 5'-Inosinate phosphoribohydrolase, EC 3.2.2.12
   hypoxanthine + D-ribose 5-phosphate <=> IMP(2-) + H2O  (intracellular)
   Genes: CPS_1752

63. GMP:diphosphate 5-phospho-alpha-D-ribosyltransferase, EC 2.4.2.22, 2.4.2.7, 2.4.2.8
   guanine + 5-phosphoribosyl diphosphate <=> diphosphate(3-) + GMP(3-)  (intracellular)
   Genes: CPS_1752 or CPS_3745 or MetaCyc_GI48_3834_MONOMER or MetaCyc_GI48_1752_MONOMER

64. Guanosine 5'-monophosphate phosphohydrolase, EC 3.1.3.1, 3.1.3.2, 3.1.3.25, 3.1.3.31, 3.1.3.5, 3.1.3.6, 3.6.1.11
   guanosine + phosphate <=> GMP(3-) + H2O  (intracellular)
   Genes: CPS_1075 or CPS_3233 or MetaCyc_GI48_1075_MONOMER

65. GTP diphosphohydrolase (diphosphate-forming), EC 3.5.4.25, 3.6.1.19, 3.6.1.55, 3.6.1.8, 3.6.1.9
   H2O + GTP <=> H(+) + diphosphate(3-) + GMP(3-)  (intracellular)
   Genes: CPS_4114 or CPS_3667

66. ATP:sulfate adenylyltransferase, EC 2.7.7.4
   H(+) + ATP + sulfate <=> diphosphate(3-) + adenosine 5'-phosphosulfate  (intracellular)
   Genes: CPS_2142 or CPS_2143 or MetaCyc_GI48_2142_MONOMER or MetaCyc_GI48_2143_MONOMER

67. ATP:adenylylsulfate 3'-phosphotransferase, EC 2.7.1.25
   H(+) + 3'-phosphoadenosine-5'-phosphosulfate + ADP <=> adenosine 5'-phosphosulfate + ATP  (intracellular)
   Genes: CPS_2145 or CPS_0425 or MetaCyc_GI48_2145_MONOMER

68. XTP pyrophosphohydrolase, EC 3.6.1.-, 3.6.1.19
   H(+) + diphosphate(3-) + 5'-xanthylate(2-) <=> XTP(3-) + H2O  (intracellular)
   Genes: CPS_3667

69. ATP diphosphohydrolase (diphosphate-forming), EC 3.6.1.8, 6.5.1.1, 6.5.1.3
   H2O + ATP <=> H(+) + diphosphate(3-) + AMP  (intracellular)
   Genes: CPS_4114

70. 2'-Deoxyinosine-5'-triphosphate pyrophosphohydrolase, EC 3.6.1.-, 3.6.1.19
   dITP + H2O <=> H(+) + diphosphate(3-) + dIMP  (intracellular)
   Genes: CPS_3667

71. 1-(5'-Phosphoribosyl)-5-amino-4-imidazolecarboxamide:pyrophosphate phosphoribosyltransferase, EC 2.4.2.7
   5-phosphoribosyl diphosphate + 5-amino-4-imidazolecarboxyamide <=> diphosphate(3-) + 5-amino-1-(5-phospho-D-ribosyl)imidazole-4-carboxamide(2-)  (intracellular)
   Genes: CPS_3745

72. 1-(5'-Phosphoribosyl)-5-amino-4-(N-succinocarboxamide)-imidazole AMP-lyase, EC 4.3.2.2
   (2S)-2-[5-amino-1-(5-O-phosphonato-beta-D-ribosyl)imidazole-4-carboxamido]succinate <=> 5-amino-1-(5-phospho-D-ribosyl)imidazole-4-carboxamide(2-) + fumarate(2-)  (intracellular)
   Genes: CPS_2902 or MetaCyc_GI48_2902_MONOMER

73. ATP diphosphate-lyase (cyclizing; 3',5'-cyclic-AMP-forming), EC 4.6.1.1
   ATP <=> diphosphate(3-) + 3',5'-cyclic AMP(1-)  (intracellular)
   Genes: MetaCyc_GI48_3337_MONOMER or MetaCyc_GI48_4197_MONOMER

74. adenosine 3',5'-phosphate 5'-nucleotidohydrolase, EC 3.1.4.17, 3.1.4.53
   H2O + 3',5'-cyclic AMP(1-) <=> H(+) + AMP  (intracellular)
   Genes: MetaCyc_GI48_4179_MONOMER

75. hypoxanthine:NAD+ oxidoreductase, EC 1.1.1.204, 1.17.1.4
   H2O + hypoxanthine + NAD(+) <=> H(+) + NADH(2-) + 9H-xanthine  (intracellular)
   Genes: CPS_4864 or CPS_4865

76. xanthine:NAD+ oxidoreductase, EC 1.1.1.204, 1.17.1.4
   H(+) + NADH(2-) + 7,9-dihydro-1H-purine-2,6,8(3H)-trione <=> 9H-xanthine + H2O + NAD(+)  (intracellular)
   Genes: CPS_4864 or CPS_4865

77. Hypoxanthine:oxygen oxidoreductase, EC 1.17.1.4, 1.17.3.2, 1.2.3.11
   H2O + hypoxanthine + dioxygen <=> 9H-xanthine + hydrogen peroxide  (intracellular)
   Genes: CPS_4864 or CPS_4865

78. Xanthine:oxygen oxidoreductase, EC 1.17.3.2
   hydrogen peroxide + 7,9-dihydro-1H-purine-2,6,8(3H)-trione <=> 9H-xanthine + H2O + dioxygen  (intracellular)
   Genes: CPS_4864 or CPS_4865

79. ATP:GDP phosphotransferase, EC 2.7.4.6, 2.7.4.8
   H(+) + GTP + ADP <=> ATP + GDP(2-)  (intracellular)
   Genes: CPS_4256 or CPS_2279 or MetaCyc_GI48_4257_MONOMER

80. GTP phosphohydrolase, EC 3.6.1.15, 3.6.1.3, 3.6.1.5, 3.6.5.-, 3.6.5.1, 3.6.5.2, 3.6.5.3, 3.6.5.4, 3.6.5.5, 3.6.5.6, 3.6.5.n1
   H(+) + H2O + GTP <=> H(+) + GDP(2-) + phosphate  (intracellular)
   Genes: MetaCyc_GI48_4765_MONOMER or MetaCyc_GI48_4781_MONOMER or MetaCyc_GI48_4511_MONOMER

81. inosine:phosphate alpha-D-ribosyltransferase, EC 2.4.2.1, 2.4.2.15, 2.4.2.44
   hypoxanthine + alpha-D-ribose 1-phosphate(2-) <=> inosine + phosphate  (intracellular)
   Genes: CPS_1978

82. ATP:D-ribose-5-phosphate diphosphotransferase, EC 2.7.6.1
   H(+) + AMP + 5-phosphoribosyl diphosphate <=> ATP + D-ribose 5-phosphate  (intracellular)
   Genes: CPS_3557 or MetaCyc_GI48_3557_MONOMER

83. D-Ribose 1,5-phosphomutase, EC 5.4.2.2, 5.4.2.7
   alpha-D-ribose 1-phosphate(2-) <=> D-ribose 5-phosphate  (intracellular)
   Genes: CPS_1976 or CPS_1581 or MetaCyc_GI48_1976_MONOMER

84. ADP-ribose ribophosphohydrolase, EC 3.6.1.-, 3.6.1.13, 3.6.1.21, 3.6.1.53
   H2O + ADP-D-ribose <=> 2 H(+) + AMP + D-ribose 5-phosphate  (intracellular)
   Genes: CPS_4180 or CPS_0424 or MetaCyc_GI48_424_MONOMER or MetaCyc_GI48_4181_MONOMER

85. 1-(5-Phosphoribosyl)-5-amino-4-carboxyimidazole:L-aspartate ligase (ADP-forming), EC 6.3.2.6
   H(+) + (2S)-2-[5-amino-1-(5-O-phosphonato-beta-D-ribosyl)imidazole-4-carboxamido]succinate + ADP + phosphate <=> ATP + L-aspartate(1-) + 5-amino-1-(5-phosphonato-D-ribosyl)imidazole-4-carboxylate  (intracellular)
   Genes: CPS_2905 or MetaCyc_GI48_2905_MONOMER

86. 5-carboxyamino-1-(5-phospho-D-ribosyl)imidazole carboxymutase, EC 5.4.99.18
   5-amino-1-(5-phosphonato-D-ribosyl)imidazole-4-carboxylate <=> 5-carboxylatoamino-1-(5-O-phosphonato-D-ribosyl)imidazole(3-)  (intracellular)
   Genes: CPS_0026 or MetaCyc_GI48_26_MONOMER

87. ATP:ADP phosphatransferase, EC 2.4.2.12, 2.7.4.6, 3.6.4.10
   ATP + ADP <=> ATP + ADP  (intracellular)
   Genes: CPS_4256 or CPS_2279

88. ATP:AMP phosphotransferase, EC 2.7.4.3
   AMP + ATP <=> 2 ADP  (intracellular)
   Genes: CPS_3900 or MetaCyc_GI48_3900_MONOMER

89. ATP:IDP phosphotransferase, EC 2.7.4.6
   H(+) + ATP + IDP <=> ITP(3-) + ADP  (intracellular)
   Genes: CPS_4256

90. 5-hydroxyisourate amidohydrolase, EC 3.5.2.17
   H(+) + 5-hydroxy-2-oxo-4-ureido-2,5-dihydro-1H-imidazole-5-carboxylate <=> 5-hydroxyisouric acid + H2O  (intracellular)
   Genes: CPS_4870 or MetaCyc_GI48_4871_MONOMER

91. guanosine 3'-diphosphate 5'-triphosphate 5'-phosphohydrolase, EC 3.6.1.11, 3.6.1.40
   2 H(+) + guanosine 3',5'-bis(diphosphate) + phosphate <=> H(+) + guanosine 3'-diphosphate 5'-triphosphate + H2O  (intracellular)
   Genes: CPS_0173 or MetaCyc_GI48_173_MONOMER

92. ATP:GTP 3'-diphosphotransferase, EC 2.7.6.5
   H(+) + AMP + guanosine 3'-diphosphate 5'-triphosphate <=> ATP + GTP  (intracellular)
   Genes: CPS_4115 or MetaCyc_GI48_4116_MONOMER

93. P1,P4-bis(5'-adenosyl)-tetraphosphate nucleotidebisphosphohydrolase, EC 3.6.1.41
   2 H(+) + 2 ADP <=> P(1),P(4)-bis(5'-adenosyl) tetraphosphate(4-) + H2O  (intracellular)
   Genes: CPS_4527 or MetaCyc_GI48_4528_MONOMER

94. ATP phosphohydrolase, EC 3.6.3.6
   H2O + ATP <=> H(+) + ADP + phosphate  (intracellular)
   Genes: CPS_4114 or MetaCyc_GI48_1726_MONOMER

95. ATP:dIDP phosphotransferase, EC 2.7.4.6
   dIDP + ATP <=> dITP + ADP  (intracellular)
   Genes: CPS_4256

96. ATP:adenosine 5'-phosphotransferase, EC 2.7.1.20, 2.7.1.74
   H(+) + AMP + ADP <=> adenosine + ATP  (intracellular)
   Genes: CPS_1075 or CPS_3233

97. Adenosine 5'-monophosphate phosphohydrolase, EC 3.1.3.1, 3.1.3.2, 3.1.3.31, 3.1.3.5, 3.1.3.6, 3.6.1.11, 3.6.1.5, 3.6.1.9
   adenosine + phosphate <=> AMP + H2O  (intracellular)
   Genes: CPS_1075 or CPS_3233

98. Adenosine:phosphate alpha-D-ribosyltransferase, EC 2.4.2.1, 2.4.2.28
   adenosine + phosphate <=> adenine + alpha-D-ribose 1-phosphate(2-)  (intracellular)
   Genes: CPS_1978

99. Adenosine ribohydrolase, EC 3.2.2.1, 3.2.2.7, 3.2.2.8
   H2O + adenosine <=> adenine + beta-D-ribose  (intracellular)
   Genes: CPS_1978

100. guanosine:phosphate alpha-D-ribosyltransferase, EC 2.4.2.1, 2.4.2.15
   guanine + alpha-D-ribose 1-phosphate(2-) <=> guanosine + phosphate  (intracellular)
   Genes: CPS_1978 or MetaCyc_GI48_1978_MONOMER

Genes: CPS_2279, CPS_4256, CPS_3011, MetaCyc_GI48_2279_MONOMER, CPS_3557, MetaCyc_GI48_3557_MONOMER, CPS_1976, CPS_1581, MetaCyc_GI48_1976_MONOMER, CPS_2327, CPS_2328, CPS_3798, MetaCyc_GI48_3798_MONOMER, CPS_0555, MetaCyc_GI48_555_MONOMER, CPS_3197, CPS_0552, MetaCyc_GI48_3197_MONOMER, CPS_3196, MetaCyc_GI48_3196_MONOMER, MetaCyc_GI48_552_MONOMER, CPS_2902, MetaCyc_GI48_2902_MONOMER, CPS_2905, MetaCyc_GI48_2905_MONOMER, CPS_2207, CPS_0626, CPS_4768, CPS_4769, CPS_4972, CPS_0092, CPS_0002, CPS_0739, CPS_0780, CPS_1570, CPS_1720, CPS_2255, CPS_2303, CPS_3744, CPS_4955, CPS_4978, MetaCyc_GI48_4257_MONOMER, MetaCyc_GI48_2327_MONOMER, MetaCyc_GI48_2328_MONOMER, CPS_3900, MetaCyc_GI48_3900_MONOMER, CPS_0330, MetaCyc_GI48_330_MONOMER, CPS_1075, CPS_3233, CPS_3745, MetaCyc_GI48_3745_MONOMER, CPS_1359, CPS_1979, MetaCyc_GI48_1359_MONOMER, MetaCyc_GI48_1979_MONOMER, CPS_1978, MetaCyc_GI48_1978_MONOMER, CPS_4242, MetaCyc_GI48_4243_MONOMER, CPS_4241, CPS_4908, MetaCyc_GI48_4242_MONOMER, MetaCyc_GI48_4909_MONOMER, CPS_1752, MetaCyc_GI48_3834_MONOMER, MetaCyc_GI48_1752_MONOMER, MetaCyc_GI48_1075_MONOMER, CPS_4971, MetaCyc_GI48_4972_MONOMER, CPS_4872, MetaCyc_GI48_4873_MONOMER, CPS_4868, MetaCyc_GI48_4869_MONOMER, CPS_4867, MetaCyc_GI48_4868_MONOMER, CPS_4871, MetaCyc_GI48_4872_MONOMER, CPS_4870, MetaCyc_GI48_4871_MONOMER, CPS_4973, MetaCyc_GI48_4974_MONOMER, CPS_0173, MetaCyc_GI48_173_MONOMER, CPS_4115, MetaCyc_GI48_4116_MONOMER, CPS_4527, MetaCyc_GI48_4528_MONOMER, CPS_2142, CPS_2143, MetaCyc_GI48_2142_MONOMER, MetaCyc_GI48_2143_MONOMER, CPS_2145, CPS_0425, MetaCyc_GI48_2145_MONOMER, CPS_4864, CPS_4865, CPS_3675, MetaCyc_GI48_3675_MONOMER, CPS_4114, CPS_3667, CPS_2110, MetaCyc_GI48_1726_MONOMER, CPS_4180, CPS_0424, MetaCyc_GI48_424_MONOMER, MetaCyc_GI48_4181_MONOMER, CPS_0025, MetaCyc_GI48_25_MONOMER, CPS_0026, MetaCyc_GI48_26_MONOMER, CPS_4869, MetaCyc_GI48_4870_MONOMER, MetaCyc_GI48_4765_MONOMER, MetaCyc_GI48_4781_MONOMER, MetaCyc_GI48_4511_MONOMER, MetaCyc_GI48_3337_MONOMER, MetaCyc_GI48_4197_MONOMER, MetaCyc_GI48_4179_MONOMER, MetaCyc_GI48_4042_MONOMER

Subsystem: Purine metabolism